# Degradation of aromatic compounds - Psychroflexus torquis
KEGG pathway ptq01220
Organism: Psychroflexus torquis (Prokaryotes > Bacteria > Bacteroidota > Psychroflexus)
The steps and any description are KEGG's general ones. This genome's genes are matched to them by orthology.
Class: Pathway map

Microorganisms are known to be capable of degrading diverse chemical substances including man-made chemicals in the environment that are mostly aromatic compounds. This diagram illustrates combination patterns of reaction modules for biodegradation of aromatic compounds, consisting of three main types of ring dihydroxylation modules, followed by meta- or ortho-cleavage modules, together with an optional preprocessing module for converting methyl group to carboxyl group on the aromatic ring.

Reactions:
  4-Hydroxy-2-oxopentanoate => Pyruvate + Acetaldehyde. Acetaldehyde + Pyruvate <=> 4-Hydroxy-2-oxopentanoate (R00750, EC 4.1.3.39). Catalysed by 4-hydroxy 2-oxovalerate aldolase: P700755_001636.
  2-Oxo-2,3-dihydrofuran-5-acetate => 3-Oxoadipate. 2-Oxo-2,3-dihydrofuran-5-acetate + H2O <=> 3-Oxoadipate (R02991, EC 3.1.1.24). Catalysed by 3-oxoadipate enol-lactonase: P700755_000762.
  epsilon-Caprolactone => 6-Hydroxyhexanoic acid. epsilon-Caprolactone + H2O <=> 6-Hydroxyhexanoic acid (R03751, EC 3.1.1.17). Catalysed by gluconolactonase: P700755_000276.
  6-Hydroxyhexanoic acid => Adipate semialdehyde. 6-Hydroxyhexanoic acid + NADP+ <=> Adipate semialdehyde + NADPH + H+ (R05231, EC 1.1.1.2). Catalysed by alcohol dehydrogenase (NADP+): P700755_003470.
